Alanine and aspartate metabolism in Klebsiella pneumoniae UHKPC23
Subsystem of AGORA2 Klebsiella pneumoniae UHKPC23, a genome-scale metabolic model of Klebsiella pneumoniae UHKPC23, version 2.01. It holds 14 reactions and 28 genes.
Reactions are grouped by the subsystem they have in other AGORA2 strains.

- L-alanine + glyoxylate => Glycine + Pyruvate in the cytoplasm. Alanine glyoxylate aminotransferase (irreversible) (EC 2.6.1.44), encoded by HK30_RS12560 and HK30_RS12560.
- L-alanine <=> D-alanine in the cytoplasm. Alanine Racemase (EC 5.1.1.1), encoded by 1284788.3.2266.peg or 1284788.3.2758.peg.
- 2 D-alanine + ATP => ADP + D-Alanyl-D-alanine + H+ + phosphate in the cytoplasm. D-alanine--D-alanine ligase (EC 6.3.2.4), no gene assigned.
- D-alanine + FAD + H2O => FADH2 + Ammonium + Pyruvate in the cytoplasm. D-Amino acid dehydrogenase (EC 1.4.99.1), encoded by HK30_RS05775 or WP_002910888.1 or HK30_RS12915.
- N-acetyl-L-aspartate(2-) + H2O => Acetate + L-aspartate in the cytoplasm. N-Acetyl-L-Aspartate Amidohydrolase (EC 3.5.1.15), encoded by HK30_RS10720 or WP_002898927.1.
- L-aspartate + ATP + L-citrulline => AMP + N(omega)-(L-Arginino)succinate + H+ + Diphosphate in the cytoplasm. Argininosuccinate Synthase (EC 6.3.4.5), encoded by 1284788.3.1117_23.peg.
- N(omega)-(L-Arginino)succinate <=> L-arginine + Fumarate in the cytoplasm. Argininosuccinate Lyase (EC 4.3.2.1), encoded by 1284788.3.3007_26.peg or 1284788.3.4977_25.peg.
- L-aspartate + ATP + L-glutamine + H2O => AMP + L-asparagine + L-glutamate + H+ + Diphosphate in the cytoplasm. Asparagine Synthase (Glutamine-Hydrolysing) (EC 6.3.5.4), encoded by 1284788.3.495_11.peg.
- L-aspartate + ATP + Ammonium <=> ADP + L-asparagine + H+ + phosphate in the cytoplasm. L Aspartate ammonia ligase ADP forming, encoded by HK30_RS17955.
- L-asparagine + H+ + Hydroxylamine <=> L-Aspartylhydroxamate + Ammonium in the cytoplasm. L-Asparagine:hydroxylamine gamma-aspartyltransferase, encoded by WP_004198770.1 or WP_002894943.1.
- L-asparagine + H2O => L-aspartate + Ammonium in the cytoplasm. L-Asparagine Amidohydrolase / Cyanoamino Acid Metabolism / Nitrogen Metabolism Ec:3.5.1.1 Ec:3.5.1.38, encoded by 1284788.3.3199_16.peg or 1284788.3.4950_15.peg.
- L-aspartate + ATP + Ammonium => AMP + L-asparagine + H+ + Diphosphate in the cytoplasm. asparagine synthetase (EC 6.3.1.1), encoded by 1284788.3.1265.peg.
- L-aspartate => Fumarate + Ammonium in the cytoplasm. L-aspartase (EC 4.3.1.1), encoded by WP_002885424.1 or HK30_RS23490.
- 2-Oxoglutarate + L-aspartate <=> L-glutamate + Oxaloacetate in the cytoplasm. Aspartate Transaminase (EC 2.6.1.1), encoded by 1284788.3.1719.peg or 1284788.3.1720.peg or 1284788.3.2622.peg or 1284788.3.3506.peg or 1284788.3.3751.peg or 1284788.3.403.peg or 1284788.3.4445.peg or 1284788.3.4463.peg.